Pyrimidine catabolism in an organism or community that the file does not name
Subsystem of Skeletal Muscle ['T3(81363)'] (ACabbia/tissueModels-distance), a genome-scale metabolic model of an organism or community that the file does not name. It holds 6 reactions and 7 genes.
The model file names no subsystems; reactions are grouped by the subsystem or pathway that their identifiers have in BiGG, VMH, KEGG or MetaCyc, so a group may be only a fragment of its pathway.

1. 2-deoxy-D-ribose 1-phosphate phosphorylase (2DR1PP)
   2-deoxy-D-ribofuranose 1-phosphate(2-) + H2O => 2-deoxy-D-ribose + phosphate  (cytoplasm)

2. dihydropyrimidinase (5,6-dihydrouracil) (DHPM1), EC 3.5.2.2
   5,6-dihydrouracil + H2O => N-carbamoyl-beta-alaninate + H+  (cytoplasm)
   Genes: HGNC:3013 or HGNC:3014 or HGNC:3015

3. b-ureidopropionase (UPPN), EC 3.5.1.6
   N-carbamoyl-beta-alaninate + H2O + 2 H+ => beta-alanine + CO2 + ammonium  (cytoplasm)
   Genes: HGNC:16297

4. dihydrouracil dehydrogenase (NADP) (DURAD), EC 1.3.1.2
   5,6-dihydrouracil + NADP(3-) <=> H+ + NADPH(4-) + uracil  (cytoplasm)
   Genes: HGNC:3012

5. ATP:deoxycitidine 5-phosphotransferase Pyrimidine metabolism EC:2.7.1.74 (r0377)
   ATP(4-) + 2'-deoxycytidine => ADP(3-) + dCMP(2-) + H+  (cytoplasm)
   Genes: HGNC:2704

6. (R)-3-Amino-2-methylpropanoate:2-oxoglutarate aminotransferase EC:2.6.1.22 (r0483)
   (R)-3-aminoisobutyric acid + 2-oxoglutarate(2-) <=> 2-methyl-3-oxopropanoate + L-glutamate(1-)  (mitochondrion)
   Genes: HGNC:23

Genes: HGNC:3013, HGNC:3014, HGNC:3015, HGNC:3012, HGNC:16297, HGNC:2704, HGNC:23